One subsystem of M_tuberculosis_iNJ661m (ankueken/network_reduction_by_balanced_complexes), a genome-scale metabolic model of an organism or community that the file does not name: 4 reactions.
The model file names no subsystems; reactions are grouped by the subsystem or pathway that their identifiers have in BiGG, VMH, KEGG or MetaCyc, so a group may be only a fragment of its pathway.

1. MDFDH
   Mycothiol conjugated methanol + Nicotinamide adenine dinucleotide → H+ + Mycothiol conjugated aldehyde + Nicotinamide adenine dinucleotide - reduced  (cytosol)

2. MDFDH
   H+ + Mycothiol conjugated aldehyde + Nicotinamide adenine dinucleotide - reduced → Mycothiol conjugated methanol + Nicotinamide adenine dinucleotide  (cytosol)

3. THSFST_f
   Hydrogen cyanide + Thiosulfate → H+ + Sulfite + Thiocyanate  (cytosol)

4. THSFST_b
   H+ + Sulfite + Thiocyanate → Hydrogen cyanide + Thiosulfate  (cytosol)

Subsystem: Sulfur metabolism